Pathway: Limonene and pinene degradation - Burkholderia pseudomallei K96243
KEGG pathway bps00903
Organism: Burkholderia pseudomallei K96243 (Prokaryotes > Bacteria > Betaproteobacteria > Burkholderia)
Genes are placed on KEGG's reference pathway by orthology. The organism may not use every step.
Class: Metabolism > Metabolism of terpenoids and polyketides

## Reactions
  (3S,6R)-6-Isopropenyl-3-methyl-2-oxo-oxepanone => (5R)-6-Hydroxy-5-isopropenyl-2-methylhexanoate. (3S,6R)-6-Isopropenyl-3-methyl-2-oxo-oxepanone + H2O <=> (5R)-6-Hydroxy-5-isopropenyl-2-methylhexanoate (R06391, EC 3.1.1.83). Catalysed by epsilon-lactone hydrolase: BPSL0623.
  (4R,7R)-4-Isopropenyl-7-methyl-2-oxo-oxepanone => (3R)-6-Hydroxy-3-isopropenyl-heptanoate. (4R,7R)-4-Isopropenyl-7-methyl-2-oxo-oxepanone + H2O <=> (3R)-6-Hydroxy-3-isopropenyl-heptanoate (R06390, EC 3.1.1.83). Catalysed by epsilon-lactone hydrolase: BPSL0623.
  Perillyl aldehyde => Perillic acid. Perillyl aldehyde + H2O + NAD+ <=> Perillic acid + NADH + H+ (R06366, EC 1.2.1.3). Catalysed by aldehyde dehydrogenase (NAD+): BPSL1550, BPSL1020.
  (3S,6S)-6-Isopropenyl-3-methyl-2-oxo-oxepanone => (5S)-6-Hydroxy-5-isopropenyl-2-methylhexanoate. (3S,6S)-6-Isopropenyl-3-methyl-2-oxo-oxepanone + H2O <=> (5S)-6-Hydroxy-5-isopropenyl-2-methylhexanoate (R06393, EC 3.1.1.83). Catalysed by epsilon-lactone hydrolase: BPSL0623.
  (4S,7R)-4-Isopropenyl-7-methyl-2-oxo-oxepanone => (3S)-6-Hydroxy-3-isopropenyl-heptanoate. (4S,7R)-4-Isopropenyl-7-methyl-2-oxo-oxepanone + H2O <=> (3S)-6-Hydroxy-3-isopropenyl-heptanoate (R06392, EC 3.1.1.83). Catalysed by epsilon-lactone hydrolase: BPSL0623.
